A KEGG organism pathway
Organism: Microcebus murinus (gray mouse lemur) (Eukaryotes > Animals > Mammals > Primates)
The steps and any description are KEGG's general ones. This genome's genes are matched to them by orthology.

Reaction sequence 1:
(1) Oxaloacetate + Acetyl-CoA => Citrate. Citrate + CoA <=> Acetyl-CoA + H2O + Oxaloacetate (R00351, EC 2.3.3.1). Catalysed by citrate synthase: CS (105865295).
(2) Citrate => Isocitrate. Citrate <=> cis-Aconitate + H2O (R01325, EC 4.2.1.3). Catalysed by aconitate hydratase: ACO2 (105858489), ACO1 (105871182). Then: Isocitrate <=> cis-Aconitate + H2O (R01900, EC 4.2.1.3). Catalysed by aconitate hydratase: ACO2, ACO1. Alternatively: Citrate <=> Isocitrate (R01324, EC 4.2.1.3). Catalysed by aconitate hydratase: ACO2, ACO1.
(3) Isocitrate => 2-Oxoglutarate. Isocitrate + NADP+ <=> Oxalosuccinate + NADPH + H+ (R01899, EC 1.1.1.42). Catalysed by isocitrate dehydrogenase: IDH1 (105864312), IDH2 (105870612). Then: Oxalosuccinate <=> 2-Oxoglutarate + CO2 (R00268, EC 1.1.1.42). Catalysed by isocitrate dehydrogenase: IDH1, IDH2. Alternatively: Isocitrate + NADP+ <=> 2-Oxoglutarate + CO2 + NADPH + H+ (R00267, EC 1.1.1.42). Catalysed by isocitrate dehydrogenase: IDH1, IDH2. Alternatively: Isocitrate + NAD+ <=> 2-Oxoglutarate + CO2 + NADH + H+ (R00709, EC 1.1.1.41). Catalysed by isocitrate dehydrogenase (NAD+): IDH3A (105857213), IDH3B (105865995), IDH3G (105867306), 105874184.

Further reactions:
3-Methyl-2-oxobutanoic acid <=> L-Valine. L-Valine + 2-Oxoglutarate <=> 3-Methyl-2-oxobutanoic acid + L-Glutamate (R01214, EC 2.6.1.42). Catalysed by branched-chain amino acid aminotransferase: BCAT1 (105857290), BCAT2 (105865591).
(S)-3-Methyl-2-oxopentanoic acid <=> L-Isoleucine. L-Isoleucine + 2-Oxoglutarate <=> (S)-3-Methyl-2-oxopentanoic acid + L-Glutamate (R02199, EC 2.6.1.42). Catalysed by branched-chain amino acid aminotransferase: BCAT1, BCAT2.
L-Glutamate => N-Acetyl-L-glutamate. Acetyl-CoA + L-Glutamate <=> CoA + N-Acetyl-L-glutamate (R00259, EC 2.3.1.1). Catalysed by N-acetylglutamate synthase: NAGS (105883536).
N-Acetylornithine => L-Ornithine. N-Acetylornithine + H2O <=> Acetate + L-Ornithine (R00669, EC 3.5.1.14). Catalysed by aminoacylase: ACY1 (105875031).
2-Oxoglutarate <=> L-Glutamate. L-Alanine + 2-Oxoglutarate <=> Pyruvate + L-Glutamate (R00258, EC 2.6.1.2). Catalysed by alanine transaminase: GPT (105868835), GPT2 (105876215).
Links 2-Oxoglutarate + L-Phenylalanine and L-Glutamate + Phenylpyruvate. L-Phenylalanine + 2-Oxoglutarate <=> Phenylpyruvate + L-Glutamate (R00694, EC 2.6.1.1). Catalysed by aspartate aminotransferase, cytoplasmic: GOT1L1 (105870385), GOT1 (105873330); aspartate aminotransferase, mitochondrial: GOT2 (105859792), 105883666.
Links 2-Oxoglutarate + L-Tyrosine and L-Glutamate + 3-(4-Hydroxyphenyl)pyruvate. L-Tyrosine + 2-Oxoglutarate <=> 3-(4-Hydroxyphenyl)pyruvate + L-Glutamate (R00734, EC 2.6.1.1). Catalysed by aspartate aminotransferase, cytoplasmic: GOT1L1, GOT1; aspartate aminotransferase, mitochondrial: GOT2, 105883666.
2-Oxoglutarate => Succinyl-CoA. 2-Oxoglutarate + CoA + NAD+ <=> Succinyl-CoA + CO2 + NADH + H+ (R08549, EC 1.2.1.105). Catalysed by 2-oxoglutarate dehydrogenase E1 component: OGDHL (105860127), OGDH (105870651); dihydrolipoyl dehydrogenase: DLD (105860915); 2-oxoglutarate dehydrogenase E2 component (dihydrolipoamide succinyltransferase): DLST (105858759).
2-Oxoadipate => Glutaryl-CoA. 2-Oxoadipate + CoA + NAD+ <=> Glutaryl-CoA + CO2 + NADH + H+ (R01933, EC 1.2.1.-). Catalysed by dihydrolipoyl dehydrogenase: DLD; 2-oxoglutarate dehydrogenase E2 component (dihydrolipoamide succinyltransferase): DLST; 2-oxoadipate dehydrogenase E1 component: DHTKD1 (105857730).
2-Oxoadipate <=> L-2-Aminoadipate. L-2-Aminoadipate + 2-Oxoglutarate <=> 2-Oxoadipate + L-Glutamate (R01939, EC 2.6.1.39). Catalysed by kynurenine/2-aminoadipate aminotransferase: 105874630, 105874631.
Pyruvate => Acetyl-CoA. Pyruvate + CoA + NAD+ <=> Acetyl-CoA + CO2 + NADH + H+ (R00209, EC 1.2.1.104). Catalysed by pyruvate dehydrogenase E1 component subunit alpha: PDHA2 (105870784), PDHA1 (105882374); pyruvate dehydrogenase E1 component subunit beta: PDHB (105884921); dihydrolipoyl dehydrogenase: DLD; pyruvate dehydrogenase E2 component (dihydrolipoyllysine-residue acetyltransferase): DLAT (105862936).
3-Methyl-2-oxobutanoic acid => 2-Methylpropanoyl-CoA. 3-Methyl-2-oxobutanoic acid + CoA + NAD+ <=> 2-Methylpropanoyl-CoA + CO2 + NADH + H+ (R01210, EC 1.2.1.25). Catalysed by 2-oxoisovalerate dehydrogenase E1 component subunit alpha: BCKDHA (105869117); 2-oxoisovalerate dehydrogenase E1 component subunit beta: BCKDHB (105873838); dihydrolipoyl dehydrogenase: DLD; 2-oxoisovalerate dehydrogenase E2 component (dihydrolipoyl transacylase): DBT (105862370).
2-Oxobutanoate <=> (S)-2-Aminobutanoate. (S)-2-Aminobutanoate + 2-Oxoglutarate <=> 2-Oxobutanoate + L-Glutamate (R10991, EC 2.6.1.42). Catalysed by branched-chain amino acid aminotransferase: BCAT1, BCAT2.
2-Oxobutanoate <=> (S)-2-Aminobutanoate. L-Alanine + 2-Oxobutanoate <=> Pyruvate + (S)-2-Aminobutanoate (R10992, EC 2.6.1.44). Catalysed by alanine-glyoxylate transaminase / (R)-3-amino-2-methylpropionate-pyruvate transaminase: AGXT2 (105867781).
(S)-3-Methyl-2-oxopentanoic acid => (S)-2-Methylbutanoyl-CoA. (S)-3-Methyl-2-oxopentanoic acid + CoA + NAD+ <=> (S)-2-Methylbutanoyl-CoA + CO2 + NADH + H+ (R03171, EC 1.2.1.25). Catalysed by 2-oxoisovalerate dehydrogenase E1 component subunit alpha: BCKDHA; 2-oxoisovalerate dehydrogenase E1 component subunit beta: BCKDHB; dihydrolipoyl dehydrogenase: DLD; 2-oxoisovalerate dehydrogenase E2 component (dihydrolipoyl transacylase): DBT.
Oxaloacetate <=> L-Aspartate. L-Aspartate + 2-Oxoglutarate <=> Oxaloacetate + L-Glutamate (R00355, EC 2.6.1.1). Catalysed by aspartate aminotransferase, cytoplasmic: GOT1L1, GOT1; aspartate aminotransferase, mitochondrial: GOT2, 105883666.
4-Methyl-2-oxopentanoate <=> L-Leucine. L-Leucine + 2-Oxoglutarate <=> 4-Methyl-2-oxopentanoate + L-Glutamate (R01090, EC 2.6.1.42). Catalysed by branched-chain amino acid aminotransferase: BCAT1, BCAT2.
4-Methyl-2-oxopentanoate => 3-Methylbutanoyl-CoA. 4-Methyl-2-oxopentanoate + CoA + NAD+ <=> 3-Methylbutanoyl-CoA + CO2 + NADH + H+ (R01651, EC 1.2.1.25). Catalysed by 2-oxoisovalerate dehydrogenase E1 component subunit alpha: BCKDHA; 2-oxoisovalerate dehydrogenase E1 component subunit beta: BCKDHB; dihydrolipoyl dehydrogenase: DLD; 2-oxoisovalerate dehydrogenase E2 component (dihydrolipoyl transacylase): DBT.
L-Alanine <=> Pyruvate. L-Alanine + Glyoxylate <=> Pyruvate + Glycine (R00369, EC 2.6.1.44). Catalysed by alanine-glyoxylate transaminase / (R)-3-amino-2-methylpropionate-pyruvate transaminase: AGXT2; alanine-glyoxylate transaminase / serine-glyoxylate transaminase / serine-pyruvate transaminase: AGXT (105866433).
Links 2-Oxo-5-methylthiopentanoic acid and Homomethionine. 2-Oxo-5-methylthiopentanoic acid + L-Amino acid <=> Homomethionine + 2-Oxo acid (R08622, EC 2.6.1.-). Catalysed by branched-chain amino acid aminotransferase: BCAT1, BCAT2.
Links 2-Oxo-6-methylthiohexanoic acid and Dihomomethionine. 2-Oxo-6-methylthiohexanoic acid + L-Amino acid <=> Dihomomethionine + 2-Oxo acid (R08626, EC 2.6.1.-). Catalysed by branched-chain amino acid aminotransferase: BCAT1, BCAT2.

Name of this pathway: 2-Oxocarboxylic acid metabolism - Microcebus murinus (gray mouse lemur)
KEGG pathway mmur01210
Class: Pathway map

2-Oxocarboxylic acids, also called 2-oxo acids and alpha-keto acids, are the most elementary set of metabolites that includes pyruvate (2-oxopropanoate), 2-oxobutanoate, oxaloacetate (2-oxosuccinate) and 2-oxoglutarate. This diagram illustrates the architecture of chain extension and modification reaction modules for 2-oxocarboxylic acids. The chain extension module RM001 is a tricarboxylic pathway where acetyl-CoA derived carbon is used to extend the chain length by one. The chain modification modules RM002 (including RM032) and RM033, together with a reductive amination step (RC00006 or RC00036), generate basic and branched-chain amino acids, respectively. The modification module RM030 is used in the biosynthesis of glucosinolates, a class of plant secondary metabolites, for conversion to oxime followed by addition of thio-glucose moiety. Furthermore, the chain extension from 2-oxoadipate to 2-oxosuberate is followed by coenzyme B biosynthesis in methonogenic archaea.

Modules complete in this genome:
Lysine degradation, lysine => saccharopine => acetoacetyl-CoA (M00032)
Citrate cycle, first carbon oxidation, oxaloacetate => 2-oxoglutarate (M00010)
Citrate cycle, second carbon oxidation, 2-oxoglutarate => oxaloacetate (M00011)
Pyruvate oxidation, pyruvate => acetyl-CoA (M00307)
